Pathway: Cobalamin transport and metabolism - Agrobacterium sp. 13-2099-1-2
KEGG pathway agrz04980
Organism: Agrobacterium sp. 13-2099-1-2 (Prokaryotes > Bacteria > Alphaproteobacteria > Agrobacterium)
Derived from the reference map by orthology, which does not show that the pathway is active here.
Class: Organismal Systems > Digestive system

[Interactions and regulation (reference wiring, genes placed by orthology)]
* A6U84_16910 [MMAB] activates Cob(II)alamin by binding.
* Cobamide coenzyme activates scpA.

[Genes]
* A6U84_16910: cob(I)yrinic acid a,c-diamide adenosyltransferase [K00798; EC 2.5.1.17]
* scpA (A6U84_16855): (GenBank) methylmalonyl-CoA mutase [K01847; EC 5.4.99.2]
* metH (A6U84_08570): (GenBank) methionine synthase [K00548; EC 2.1.1.13]
